AGORA2 Streptococcus agalactiae GB00013: Purine synthesis
Organism: Streptococcus agalactiae GB00013
11 reactions and 11 genes.

reaction | equation | compartment | EC | gene rule | PMID
adenylsuccinate lyase | N6-(1,2-Dicarboxyethyl)-AMP ⇌ AMP + Fumarate | cytosol | 4.3.2.2 | (WP_000572887.1 or SAG0303_RS115000) or (WP_000572887.1 or SAG0303_RS115000) | -
adenylosuccinate lyase | (S)-2-[5-Amino-1-(5-phospho-D-ribosyl)imidazole-4-carboxamido]succinate ⇌ 5-Amino-1-(5-Phospho-D-ribosyl)imidazole-4-carboxamide + Fumarate | cytosol | 4.3.2.2 | (SAG0303_RS115000 or WP_000572887.1) or (SAG0303_RS115000 or WP_000572887.1) | -
Phosphoribosylaminoimidazolecarboxamide Formyltransferase | 10-Formyltetrahydrofolate + 5-Amino-1-(5-Phospho-D-ribosyl)imidazole-4-carboxamide ⇌ 5-Formamido-1-(5-phospho-D-ribosyl)imidazole-4-carboxamide + 5,6,7,8-Tetrahydrofolate | cytosol | 2.1.2.3 | 1154894.3.1193_12.peg | -
IMP Cyclohydrolase | H2O + IMP ⇌ 5-Formamido-1-(5-phospho-D-ribosyl)imidazole-4-carboxamide | cytosol | 2.1.2.3, 3.5.4.10 | 1154894.3.1193_12.peg | -
Glutamine Phosphoribosyldiphosphate Amidotransferase | L-glutamine + H2O + 5-Phospho-alpha-D-ribose 1-diphosphate → L-glutamate + Diphosphate + 5-Phospho-beta-D-ribosylamine | cytosol | 2.4.2.14 | 1154894.3.1197.peg | -
phosphoribosylglycinamide synthetase | ATP + Glycine + 5-Phospho-beta-D-ribosylamine → ADP + N1-(5-Phospho-D-ribosyl)glycinamide + H+ + phosphate | cytosol | 6.3.4.13 | 1154894.3.1180.peg | -
phosphoribosylglycinamide formyltransferase, irreversible | 10-Formyltetrahydrofolate + N1-(5-Phospho-D-ribosyl)glycinamide → N2-Formyl-N1-(5-phospho-D-ribosyl)glycinamide + H+ + 5,6,7,8-Tetrahydrofolate | cytosol | 2.1.2.2 | 1154894.3.1195_3.peg | -
Phosphoribosylformylglycinamidine Synthase | ATP + N2-Formyl-N1-(5-phospho-D-ribosyl)glycinamide + L-glutamine + H2O → ADP + 2-(Formamido)-N1-(5-phospho-D-ribosyl)acetamidine + L-glutamate + H+ + phosphate | cytosol | 6.3.5.3 | 1154894.3.1198_5_6.peg or 1154894.3.1198_5_6.peg | -
phosphoribosylaminoimidazole synthase | ATP + 2-(Formamido)-N1-(5-phospho-D-ribosyl)acetamidine → ADP + 5-amino-1-(5-phospho-D-ribosyl)imidazole + 2 H+ + phosphate | cytosol | 6.3.3.1 | 1154894.3.1196_8.peg | -
Phosphoribosylaminoimidazole carboxylase | 5-amino-1-(5-phospho-D-ribosyl)imidazole + ATP + Bicarbonate → 5-amino-1-(5-phospho-D-ribosyl)imidazole-4-carboxylate + ADP + H+ + phosphate | cytosol | 4.1.1.21 | 1154894.3.1178_9.peg or 1154894.3.1179_22.peg | -
phosphoribosylaminoimidazolesuccinocarboxamide synthase | 5-amino-1-(5-phospho-D-ribosyl)imidazole-4-carboxylate + L-aspartate + ATP → (S)-2-[5-Amino-1-(5-phospho-D-ribosyl)imidazole-4-carboxamido]succinate + ADP + H+ + phosphate | cytosol | 6.3.2.6 | 1154894.3.1199_10.peg | -